draft (petemeng/metagenomics-best-practices): Butanoate metabolism
Organism: an organism or community that the file does not name
5 reactions and 1 gene.
The model file names no subsystems; reactions are grouped by the subsystem or pathway that their identifiers have in BiGG, VMH, KEGG or MetaCyc, so a group may be only a fragment of its pathway.

- CO2 + H2O ⇌ H+ + Bicarbonate in the cytosol. HCO3 equilibration reaction (EC 4.2.1.1), spontaneous (no gene).
- 2 H+ + NADH + Succinic semialdehyde ⇌ 4-hydroxybutyrate + NAD+ in the cytosol. SSAH, no gene assigned.
- Acetyl-CoA + 4-hydroxybutyrate → 4-Hydroxybutanoyl-CoA + Acetate + H+ in the cytosol. A4HBCT, no gene assigned.
- 4-Hydroxybutanoyl-CoA → H2O + Vinylacetyl-CoA in the cytosol. 4-hydroxybutanoyl-CoA dehydratase, encoded by SGB_008__k141_22010_4.
- 4 H+ + Vinylacetyl-CoA ⇌ Crotonyl-CoA in the cytosol. VACOAI_2, encoded by SGB_008__k141_22010_4.